Model Exported from COBRA Toolbox (duartetorreserick/Genome-scale_metabolic_reconstruction): suberin monomers biosynthesis
Organism: an organism or community that the file does not name
4 reactions and 25 genes.
The model file names no subsystems; reactions are grouped by the subsystem or pathway that their identifiers have in BiGG, VMH, KEGG or MetaCyc, so a group may be only a fragment of its pathway.

reaction | equation | compartment | EC | gene rule | PMID
PALMITOYL-COA-HYDROLASE-RXN: Palmitoyl-CoA hydrolase | H2O + palmitoyl-CoA → H+ + CoA + palmitate | cytosol | 3.1.2.2 | G_PHVUL.002G035500 or G_PHVUL.008G050200 or G_PHVUL.008G065700 or G_PHVUL.008G073300 or G_PHVUL.008G263600 or G_PHVUL.009G160000 or G_PHVUL.003G058900 or G_PHVUL.010G148100 or G_PHVUL.010G093700 or G_PHVUL.010G098200 | -
RXN-9666: acyl-coa thiolase (c18:1(c9)) | H2O + oleoyl-CoA → H+ + CoA + oleate | cytosol | 3.1.2.2 | G_PHVUL.008G050200 or G_PHVUL.008G065700 or G_PHVUL.008G073300 or G_PHVUL.008G263600 or G_PHVUL.009G160000 or G_PHVUL.003G058900 or G_PHVUL.010G148100 or G_PHVUL.010G093700 or G_PHVUL.010G098200 | -
RXN-16389 | ATP + CoA + 16-hydroxypalmitate → AMP + diphosphate + 16-hydroxypalmitoyl-CoA | cytosol | 6.2.1.3 | G_PHVUL.002G297800 or G_PHVUL.002G164000 or G_PHVUL.006G005500 or G_PHVUL.006G057300 or G_PHVUL.006G005400 or G_PHVUL.007G212500 or G_PHVUL.007G054900 or G_PHVUL.008G163100 or G_PHVUL.008G115400 or G_PHVUL.011G049400 or G_PHVUL.011G020200 or G_PHVUL.009G124800 or G_PHVUL.003G010600 or G_PHVUL.003G036600 or G_PHVUL.010G148300 | -
RXN-16418 | ATP + CoA + alpha,omega-9Z-octadecenedioate → AMP + diphosphate + omega-carboxy-(9Z)-octadec-9-enoyl-CoA | cytosol | 6.2.1.3 | - | -